Reactions with no subsystem in Lactobacillus reuteri SD2112 ATCC 55730
Subsystem of AGORA2 Lactobacillus reuteri SD2112 ATCC 55730, a genome-scale metabolic model of Lactobacillus reuteri SD2112 ATCC 55730, version 2.01. It holds 1 reaction.

reaction | equation | compartment | EC | gene rule | PMID
biomass525 | 0.0078094 acyl carrier protein + 0.092476 Peptidoglycan polymer (n subunits) + 0.50006 L-alanine + 0.0078094 S-Adenosyl-L-methionine + 0.28827 L-arginine + 0.23468 L-asparagine + 0.23468 L-aspartate + 40.1701 ATP + 0.0078094 calcium(2+) + 0.0078094 Chloride + 0.0078094 CoA + 0.0078094 Co2+ + 0.12988 CTP + 0.0078094 Cu2+ + 0.08898 L-cysteine + 0.011747 dATP + 0.011747 dCTP + 0.011747 dGTP + DNA replication + 0.011747 dTTP + 0.0078094 FAD + 0.0078094 Fe2+ + 0.0078094 Fe3+ + 0.25601 L-glutamine + 0.25601 L-glutamate + 0.5958 Glycine + 0.001806 glycerol teichoic acid (n=45), linked, unsubstituted + 0.001806 glycerol teichoic acid (n=45), linked, D-ala substituted + 0.001806 glycerol teichoic acid (n=45), linked, glucose substituted + 0.2091 GTP + 34.7965 H2O + 0.092623 L-histidine + 0.28255 L-isoleucine + 0.0078094 potassium + 0.43866 L-leucine + 0.33355 L-lysine + 0.14934 L-methionine + 0.0078094 magnesium + 0.0078094 Mn2+ + 0.0078094 NAD+ + 0.0078094 NADP+ + 0.18056 L-phenylalanine + 0.21543 L-proline + Protein biosynthesis + 0.0078094 Pyridoxal 5-phosphate + 0.0078094 Riboflavin + RNA transcription + 0.2097 L-serine + 0.0078094 sulfate + 0.001885 minor teichoic acid (acetylgalactosamine glucose phosphate, n=30) + 0.24665 L-threonine + 0.055157 L-tryptophan + 0.13425 L-tyrosine + 0.092476 Undecaprenyl diphosphate + 0.14027 UTP + 0.4116 L-valine + 0.0078094 Zinc -> 0.092476 Peptidoglycan polymer (n-1 subunits) + 40 ADP + 0.0078094 apoprotein + Produced biomass + 40 H+ + 39.9922 phosphate + 0.6024 Diphosphate | cytoplasm | - | - | -